metacyc:allantoin degradation IV (anaerobic) in Escherichia coli K-12
Subsystem of Escherichia coli str. K-12 substr. MG1655 (brsynth/rpExtractSink), a genome-scale metabolic model of Escherichia coli K-12. It holds 3 reactions and 4 genes.
The model file names no subsystems; reactions are grouped by the subsystem or pathway that their identifiers have in BiGG, VMH, KEGG or MetaCyc, so a group may be only a fragment of its pathway.

1. R1D273CBA, EC 2.7.2.2
   CO2 + NH4(+) + ATP <-> 2 H(+) + carbamoyl phosphate + ADP  (cytoplasm)
   Genes: ARCC_ECOLI or ARCL_ECOLI or ARCM_ECOLI

2. R62F71C3C, EC 1.1.1.154, 1.1.1.350
   (S)-ureidoglycolate + NAD(+) -> H(+) + NADH + N-carbamoyl-2-oxoglycine  (cytoplasm)
   Genes: ALLD_ECOLI

3. R6561A0FF, EC 2.1.3.5
   N-carbamoyl-2-oxoglycine + phosphate -> carbamoyl phosphate + oxamate  (cytoplasm)

Genes: ARCC_ECOLI, ARCL_ECOLI, ARCM_ECOLI, ALLD_ECOLI